Transport, Inner Membrane in Achromobacter xylosoxidans NCTC10807 (part 2 of 2)
Subsystem of EMBL GEMs Achromobacter xylosoxidans NCTC10807, a genome-scale metabolic model of Achromobacter xylosoxidans NCTC10807. It holds 205 reactions and 162 genes.
The model file names no subsystems; reactions are grouped by the subsystem or pathway that their identifiers have in BiGG, VMH, KEGG or MetaCyc, so a group may be only a fragment of its pathway.

104. D-Malate transport via proton symport (2 H) (periplasm)
   2 H+ [periplasm] + D-Malate [periplasm] → 2 H+ [cytosol] + D-Malate [cytosol]
   Genes: WP_058207275.1

105. Malate transport via proton symport (2 H) (periplasm)
   2 H+ [periplasm] + L-Malate [periplasm] → 2 H+ [cytosol] + L-Malate [cytosol]
   Genes: WP_058207275.1

106. Melibiose transport in via antiport (periplasm)
   Melibiose [cytosol] + H+ [periplasm] → H+ [cytosol] + Melibiose [periplasm]
   Genes: WP_024068174.1 or WP_024068672.1

107. Methanol reversible transport via diffusion (periplasm)
   Methanol [periplasm] ⇌ Methanol [cytosol]
   Genes: none (spontaneous)

108. L-methionine transport via ABC system (periplasm)
   ATP [cytosol] + H2O [cytosol] + L-Methionine [periplasm] → ADP [cytosol] + H+ [cytosol] + L-Methionine [cytosol] + Phosphate [cytosol]
   Genes: (I6I48_RS08705 [WP_006388811_1] and I6I48_RS08710 [WP_006388812_1]) or (I6I48_RS08705 [WP_006388811_1] and I6I48_RS08710 [WP_006388812_1] and WP_006388813.1) or (WP_006386907.1 and I6I48_RS06885 [WP_006386909_1] and I6I48_RS06890 [WP_006386910_1] and WP_020925350.1)

109. S-methylmethionine permease (periplasm)
   H+ [periplasm] + S-Methyl-L-methionine [periplasm] → H+ [cytosol] + S-Methyl-L-methionine [cytosol]
   Genes: WP_024070234.1

110. Methanesulfonate transport via ABC system (periplasm)
   ATP [cytosol] + H2O [cytosol] + Methanesulfonate [periplasm] → ADP [cytosol] + H+ [cytosol] + Methanesulfonate [cytosol] + Phosphate [cytosol]
   Genes: (tauA [WP_006387208_1] and WP_024069010.1 and WP_024069011.1) or (I6I48_RS20880 [WP_020927742_1] and WP_020927827.1 and WP_024068960.1) or (WP_024067507.1 and WP_024067510.1 and WP_024069873.1) or (WP_024067507.1 and WP_024067510.1 and WP_058207206.1)

111. Nicotinic acid uptake (periplasm)
   Nicotinate [periplasm] → Nicotinate [cytosol]

112. Nickel transport out via antiport (periplasm)
   Nickel [cytosol] + H+ [periplasm] + Potassium [periplasm] → H+ [cytosol] + Potassium [cytosol] + Nickel [periplasm]
   Genes: WP_024067473.1 and WP_024067474.1 and WP_024069047.1 and WP_054473341.1

113. NMN transport via NMN glycohydrolase (periplasm), EC 3.2.2.14
   H2O [cytosol] + NMN [periplasm] → H+ [cytosol] + Nicotinamide [cytosol] + Alpha-D-Ribose 5-phosphate [cytosol]

114. Nitrate transport via ABC system (periplasm), EC 3.6.3.26
   ATP [cytosol] + H2O [cytosol] + Nitrate [periplasm] → ADP [cytosol] + H+ [cytosol] + Nitrate [cytosol] + Phosphate [cytosol]
   Genes: WP_006386635.1 and WP_024070168.1

115. Nitrate transport in via proton symport (periplasm)
   H+ [periplasm] + Nitrate [periplasm] → H+ [cytosol] + Nitrate [cytosol]
   Genes: WP_081247770.1

116. Oxaloacetate transport via proton symport 2 H  periplasm
   2 H+ [periplasm] + Oxaloacetate [periplasm] → 2 H+ [cytosol] + Oxaloacetate [cytosol]
   Genes: WP_024070610.1 or WP_058207275.1

117. Orotate transport via proton symport (2 H) (periplasm)
   2 H+ [periplasm] + Orotate [periplasm] → 2 H+ [cytosol] + Orotate [cytosol]
   Genes: WP_058207275.1

118. Oxalate:Formate antiporter (periplasm)
   Formate [cytosol] + Oxalate [periplasm] ⇌ Oxalate [cytosol] + Formate [periplasm]
   Genes: WP_024070539.1

119. Phosphatidate transport via ABC system (n-C12:0, periplasm)
   ATP [cytosol] + H2O [cytosol] + 1,2-didodecanoyl-sn-glycerol 3-phosphate [cytosol] → ADP [cytosol] + H+ [cytosol] + Phosphate [cytosol] + 1,2-didodecanoyl-sn-glycerol 3-phosphate [periplasm]
   Genes: I6I48_RS12535 [WP_020924614_1] or msbA [WP_035181076_1]

120. Phosphatidate transport via ABC system (n-C14:0, periplasm)
   ATP [cytosol] + H2O [cytosol] + 1,2-ditetradecanoyl-sn-glycerol 3-phosphate [cytosol] → ADP [cytosol] + H+ [cytosol] + Phosphate [cytosol] + 1,2-ditetradecanoyl-sn-glycerol 3-phosphate [periplasm]
   Genes: I6I48_RS12535 [WP_020924614_1] or msbA [WP_035181076_1]

121. Phosphatidate transport via ABC system (n-C14:1, periplasm)
   ATP [cytosol] + H2O [cytosol] + 1,2-ditetradec-7-enoyl-sn-glycerol 3-phosphate [cytosol] → ADP [cytosol] + H+ [cytosol] + Phosphate [cytosol] + 1,2-ditetradec-7-enoyl-sn-glycerol 3-phosphate [periplasm]
   Genes: I6I48_RS12535 [WP_020924614_1] or msbA [WP_035181076_1]

122. Phosphatidate transport via ABC system (n-C16:0, periplasm)
   ATP [cytosol] + H2O [cytosol] + 1,2-dihexadecanoyl-sn-glycerol 3-phosphate [cytosol] → ADP [cytosol] + H+ [cytosol] + Phosphate [cytosol] + 1,2-dihexadecanoyl-sn-glycerol 3-phosphate [periplasm]
   Genes: I6I48_RS12535 [WP_020924614_1] or msbA [WP_035181076_1]

123. Phosphatidate transport via ABC system (n-C16:1, periplasm)
   ATP [cytosol] + H2O [cytosol] + 1,2-dihexadec-9-enoyl-sn-glycerol 3-phosphate [cytosol] → ADP [cytosol] + H+ [cytosol] + Phosphate [cytosol] + 1,2-dihexadec-9-enoyl-sn-glycerol 3-phosphate [periplasm]
   Genes: I6I48_RS12535 [WP_020924614_1] or msbA [WP_035181076_1]

124. Phosphatidate transport via ABC system (n-C18:0, periplasm)
   ATP [cytosol] + H2O [cytosol] + 1,2-dioctadecanoyl-sn-glycerol 3-phosphate [cytosol] → ADP [cytosol] + H+ [cytosol] + Phosphate [cytosol] + 1,2-dioctadecanoyl-sn-glycerol 3-phosphate [periplasm]
   Genes: I6I48_RS12535 [WP_020924614_1] or msbA [WP_035181076_1]

125. Phosphatidate transport via ABC system (n-C18:1, periplasm)
   ATP [cytosol] + H2O [cytosol] + 1,2-dioctadec-11-enoyl-sn-glycerol 3-phosphate [cytosol] → ADP [cytosol] + H+ [cytosol] + Phosphate [cytosol] + 1,2-dioctadec-11-enoyl-sn-glycerol 3-phosphate [periplasm]
   Genes: I6I48_RS12535 [WP_020924614_1] or msbA [WP_035181076_1]

126. Phenylacetaldehyde reversible transport via proton symport (periplasm)
   H+ [periplasm] + Phenylacetaldehyde [periplasm] ⇌ H+ [cytosol] + Phenylacetaldehyde [cytosol]

127. Phosphatidylethanolamine transport via ABC system (n-C12:0, periplasm)
   ATP [cytosol] + H2O [cytosol] + Phosphatidylethanolamine (didodecanoyl, n-C12:0) [cytosol] → ADP [cytosol] + H+ [cytosol] + Phosphate [cytosol] + Phosphatidylethanolamine (didodecanoyl, n-C12:0) [periplasm]
   Genes: I6I48_RS12535 [WP_020924614_1] or msbA [WP_035181076_1]

128. Phosphatidylethanolamine transport via ABC system (n-C14:0, periplasm)
   ATP [cytosol] + H2O [cytosol] + Phosphatidylethanolamine (ditetradecanoyl, n-C14:0) [cytosol] → ADP [cytosol] + H+ [cytosol] + Phosphate [cytosol] + Phosphatidylethanolamine (ditetradecanoyl, n-C14:0) [periplasm]
   Genes: I6I48_RS12535 [WP_020924614_1] or msbA [WP_035181076_1]

129. Phosphatidylethanolamine transport via ABC system (n-C14:1, periplasm)
   ATP [cytosol] + H2O [cytosol] + Phosphatidylethanolamine (ditetradec-7-enoyl, n-C14:1) [cytosol] → ADP [cytosol] + H+ [cytosol] + Phosphate [cytosol] + Phosphatidylethanolamine (ditetradec-7-enoyl, n-C14:1) [periplasm]
   Genes: I6I48_RS12535 [WP_020924614_1] or msbA [WP_035181076_1]

130. Phosphatidylethanolamine transport via ABC system (n-C16:0, periplasm)
   ATP [cytosol] + H2O [cytosol] + Phosphatidylethanolamine (dihexadecanoyl, n-C16:0) [cytosol] → ADP [cytosol] + H+ [cytosol] + Phosphate [cytosol] + Phosphatidylethanolamine (dihexadecanoyl, n-C16:0) [periplasm]
   Genes: I6I48_RS12535 [WP_020924614_1] or msbA [WP_035181076_1]

131. Phosphatidylethanolamine transport via ABC system (n-C16:1, periplasm)
   ATP [cytosol] + H2O [cytosol] + Phosphatidylethanolamine (dihexadec-9enoyl, n-C16:1) [cytosol] → ADP [cytosol] + H+ [cytosol] + Phosphate [cytosol] + Phosphatidylethanolamine (dihexadec-9enoyl, n-C16:1) [periplasm]
   Genes: I6I48_RS12535 [WP_020924614_1] or msbA [WP_035181076_1]

132. Phosphatidylethanolamine transport via ABC system (n-C18:0, periplasm)
   ATP [cytosol] + H2O [cytosol] + Phosphatidylethanolamine (dioctadecanoyl, n-C18:0) [cytosol] → ADP [cytosol] + H+ [cytosol] + Phosphate [cytosol] + Phosphatidylethanolamine (dioctadecanoyl, n-C18:0) [periplasm]
   Genes: I6I48_RS12535 [WP_020924614_1] or msbA [WP_035181076_1]

133. Phosphatidylethanolamine transport via ABC system (n-C18:1, periplasm)
   ATP [cytosol] + H2O [cytosol] + Phosphatidylethanolamine (dioctadec-11-enoyl, n-C18:1) [cytosol] → ADP [cytosol] + H+ [cytosol] + Phosphate [cytosol] + Phosphatidylethanolamine (dioctadec-11-enoyl, n-C18:1) [periplasm]
   Genes: I6I48_RS12535 [WP_020924614_1] or msbA [WP_035181076_1]

134. Phosphatidylglycerol transport via ABC system (n-C12:0, periplasm)
   ATP [cytosol] + H2O [cytosol] + Phosphatidylglycerol (didodecanoyl, n-C12:0) [cytosol] → ADP [cytosol] + H+ [cytosol] + Phosphate [cytosol] + Phosphatidylglycerol (didodecanoyl, n-C12:0) [periplasm]
   Genes: I6I48_RS12535 [WP_020924614_1] or msbA [WP_035181076_1]

135. Phosphatidylglycerol transport via ABC system (n-C14:0, periplasm)
   ATP [cytosol] + H2O [cytosol] + Phosphatidylglycerol (ditetradecanoyl, n-C14:0) [cytosol] → ADP [cytosol] + H+ [cytosol] + Phosphate [cytosol] + Phosphatidylglycerol (ditetradecanoyl, n-C14:0) [periplasm]
   Genes: I6I48_RS12535 [WP_020924614_1] or msbA [WP_035181076_1]

136. Phosphatidylglycerol transport via ABC system (n-C14:1, periplasm)
   ATP [cytosol] + H2O [cytosol] + Phosphatidylglycerol (ditetradec-7-enoyl, n-C14:1) [cytosol] → ADP [cytosol] + H+ [cytosol] + Phosphate [cytosol] + Phosphatidylglycerol (ditetradec-7-enoyl, n-C14:1) [periplasm]
   Genes: I6I48_RS12535 [WP_020924614_1] or msbA [WP_035181076_1]

137. Phosphatidylglycerol transport via ABC system (n-C16:0, periplasm)
   ATP [cytosol] + H2O [cytosol] + Phosphatidylglycerol (dihexadecanoyl, n-C16:0) [cytosol] → ADP [cytosol] + H+ [cytosol] + Phosphate [cytosol] + Phosphatidylglycerol (dihexadecanoyl, n-C16:0) [periplasm]
   Genes: I6I48_RS12535 [WP_020924614_1] or msbA [WP_035181076_1]

138. Phosphatidylglycerol transport via ABC system (n-C16:1, periplasm)
   ATP [cytosol] + H2O [cytosol] + Phosphatidylglycerol (dihexadec-9-enoyl, n-C16:1) [cytosol] → ADP [cytosol] + H+ [cytosol] + Phosphate [cytosol] + Phosphatidylglycerol (dihexadec-9-enoyl, n-C16:1) [periplasm]
   Genes: I6I48_RS12535 [WP_020924614_1] or msbA [WP_035181076_1]

139. Phosphatidylglycerol transport via ABC system (n-C18:0, periplasm)
   ATP [cytosol] + H2O [cytosol] + Phosphatidylglycerol (dioctadecanoyl, n-C18:0) [cytosol] → ADP [cytosol] + H+ [cytosol] + Phosphate [cytosol] + Phosphatidylglycerol (dioctadecanoyl, n-C18:0) [periplasm]
   Genes: I6I48_RS12535 [WP_020924614_1] or msbA [WP_035181076_1]

140. Phosphatidylglycerol transport via ABC system (n-C18:1, periplasm)
   ATP [cytosol] + H2O [cytosol] + Phosphatidylglycerol (dioctadec-11-enoyl, n-C18:1) [cytosol] → ADP [cytosol] + H+ [cytosol] + Phosphate [cytosol] + Phosphatidylglycerol (dioctadec-11-enoyl, n-C18:1) [periplasm]
   Genes: I6I48_RS12535 [WP_020924614_1] or msbA [WP_035181076_1]

141. Phosphatidylglycerophosphate transport via ABC system (n-C12:0, periplasm)
   ATP [cytosol] + H2O [cytosol] + Phosphatidylglycerophosphate (didodecanoyl, n-C12:0) [cytosol] → ADP [cytosol] + H+ [cytosol] + Phosphate [cytosol] + Phosphatidylglycerophosphate (didodecanoyl, n-C12:0) [periplasm]
   Genes: I6I48_RS12535 [WP_020924614_1] or msbA [WP_035181076_1]

142. Phosphatidylglycerophosphate transport via ABC system (n-C14:0, periplasm)
   ATP [cytosol] + H2O [cytosol] + Phosphatidylglycerophosphate (ditetradecanoyl, n-C14:0) [cytosol] → ADP [cytosol] + H+ [cytosol] + Phosphate [cytosol] + Phosphatidylglycerophosphate (ditetradecanoyl, n-C14:0) [periplasm]
   Genes: I6I48_RS12535 [WP_020924614_1] or msbA [WP_035181076_1]

143. Phosphatidylglycerophosphate transport via ABC system (n-C14:1, periplasm)
   ATP [cytosol] + H2O [cytosol] + Phosphatidylglycerophosphate (ditetradec-7-enoyl, n-C14:1) [cytosol] → ADP [cytosol] + H+ [cytosol] + Phosphate [cytosol] + Phosphatidylglycerophosphate (ditetradec-7-enoyl, n-C14:1) [periplasm]
   Genes: I6I48_RS12535 [WP_020924614_1] or msbA [WP_035181076_1]

144. Phosphatidylglycerophosphate transport via ABC system (n-C16:0, periplasm)
   ATP [cytosol] + H2O [cytosol] + Phosphatidylglycerophosphate (dihexadecanoyl, n-C16:0) [cytosol] → ADP [cytosol] + H+ [cytosol] + Phosphate [cytosol] + Phosphatidylglycerophosphate (dihexadecanoyl, n-C16:0) [periplasm]
   Genes: I6I48_RS12535 [WP_020924614_1] or msbA [WP_035181076_1]

145. Phosphatidylglycerophosphate transport via ABC system (n-C16:1, periplasm)
   ATP [cytosol] + H2O [cytosol] + Phosphatidylglycerophosphate (dihexadec-9-enoyl, n-C16:1) [cytosol] → ADP [cytosol] + H+ [cytosol] + Phosphate [cytosol] + Phosphatidylglycerophosphate (dihexadec-9-enoyl, n-C16:1) [periplasm]
   Genes: I6I48_RS12535 [WP_020924614_1] or msbA [WP_035181076_1]

146. Phosphatidylglycerophosphate transport via ABC system (n-C18:0, periplasm)
   ATP [cytosol] + H2O [cytosol] + Phosphatidylglycerophosphate (dioctadecanoyl, n-C18:0) [cytosol] → ADP [cytosol] + H+ [cytosol] + Phosphate [cytosol] + Phosphatidylglycerophosphate (dioctadecanoyl, n-C18:0) [periplasm]
   Genes: I6I48_RS12535 [WP_020924614_1] or msbA [WP_035181076_1]

147. Phosphatidylglycerophosphate transport via ABC system (n-C18:1, periplasm)
   ATP [cytosol] + H2O [cytosol] + Phosphatidylglycerophosphate (dioctadec-11-enoyl, n-C18:1) [cytosol] → ADP [cytosol] + H+ [cytosol] + Phosphate [cytosol] + Phosphatidylglycerophosphate (dioctadec-11-enoyl, n-C18:1) [periplasm]
   Genes: I6I48_RS12535 [WP_020924614_1] or msbA [WP_035181076_1]

148. L-phenylalanine reversible transport via proton symport (periplasm)
   H+ [periplasm] + L-Phenylalanine [periplasm] ⇌ H+ [cytosol] + L-Phenylalanine [cytosol]
   Genes: I6I48_RS19165 [WP_024068718_1] or WP_024070234.1 or WP_049050696.1

149. Phosphate transport in via three Na+ symporter (periplasm)
   3 Sodium [periplasm] + Phosphate [periplasm] → 3 Sodium [cytosol] + Phosphate [cytosol]
   Genes: I6I48_RS13435 [WP_006388345_1]

150. H+/Propionate symporter (periplasm)
   H+ [periplasm] + Propionate (n-C3:0) [periplasm] → H+ [cytosol] + Propionate (n-C3:0) [cytosol]
   Genes: I6I48_RS10600 [WP_006389075_1]

151. Na+/Propionate symporter (periplasm)
   Sodium [periplasm] + Propionate (n-C3:0) [periplasm] → Sodium [cytosol] + Propionate (n-C3:0) [cytosol]
   Genes: I6I48_RS10600 [WP_006389075_1]

152. Propanol transport in via proton symport (periplasm)
   H+ [periplasm] + 1-Propanol [periplasm] → H+ [cytosol] + 1-Propanol [cytosol]

153. 3-phenylpropionate transport via proton symport, reversible (periplasm)
   H+ [periplasm] + Phenylpropanoate [periplasm] ⇌ H+ [cytosol] + Phenylpropanoate [cytosol]
   Genes: I6I48_RS21680 [WP_024069006_1]

154. L-proline transport via ABC system (periplasm)
   ATP [cytosol] + H2O [cytosol] + L-Proline [periplasm] → ADP [cytosol] + H+ [cytosol] + Phosphate [cytosol] + L-Proline [cytosol]
   Genes: (WP_006389153.1 and WP_024068093.1) or (WP_006386907.1 and I6I48_RS06885 [WP_006386909_1] and I6I48_RS06890 [WP_006386910_1] and WP_020925350.1)

155. L-proline reversible transport via proton symport (periplasm)
   H+ [periplasm] + L-Proline [periplasm] ⇌ H+ [cytosol] + L-Proline [cytosol]
   Genes: I6I48_RS00700 [WP_006385805_1] or I6I48_RS11540 [WP_006389268_1] or I6I48_RS23895 [WP_024069373_1] or WP_024070234.1

156. L-Prolinylglycine (Pro-Gly) transport via ABC system (periplasm)
   ATP [cytosol] + H2O [cytosol] + L-Prolinylglycine [periplasm] → ADP [cytosol] + H+ [cytosol] + Phosphate [cytosol] + L-Prolinylglycine [cytosol]
   Genes: (WP_006384229.1 and I6I48_RS25675 [WP_006385015_1] and I6I48_RS17965 [WP_006387465_1] and I6I48_RS17970 [WP_006387466_1] and WP_024068001.1) or (WP_006384229.1 and I6I48_RS25675 [WP_006385015_1] and I6I48_RS17965 [WP_006387465_1] and I6I48_RS17970 [WP_006387466_1] and WP_024069941.1) or (WP_006384229.1 and WP_006387057.1 and I6I48_RS23385 [WP_006387061_1] and I6I48_RS17970 [WP_006387466_1] and WP_024068851.1) or (WP_006384229.1 and WP_006387057.1 and I6I48_RS17965 [WP_006387465_1] and I6I48_RS17970 [WP_006387466_1] and WP_024069941.1)

157. Putrescine transport via ABC system (periplasm), EC 3.6.3.31
   ATP [cytosol] + H2O [cytosol] + Putrescine [periplasm] → ADP [cytosol] + H+ [cytosol] + Phosphate [cytosol] + Putrescine [cytosol]
   Genes: WP_024070550.1 or (I6I48_RS14695 [WP_006384055_1] and WP_006384056.1 and WP_006384057.1 and WP_006384058.1) or (I6I48_RS01705 [WP_006386246_1] and I6I48_RS04395 [WP_006389498_1] and WP_024070550.1 and WP_024070551.1)

158. Pyridoxamine import
   Pyridoxamine [periplasm] → Pyridoxamine [cytosol]

159. Pyridoxine import
   Pyridoxine [periplasm] → Pyridoxine [cytosol]

160. Pyruvate transport via sodium symport
   Sodium [periplasm] + Pyruvate [periplasm] → Sodium [cytosol] + Pyruvate [cytosol]
   Genes: I6I48_RS10600 [WP_006389075_1]

161. Salmochelin S4 transport via ABC system periplasm
   ATP [cytosol] + H2O [cytosol] + Salmochelin-S4 [cytosol] → ADP [cytosol] + H+ [cytosol] + Phosphate [cytosol] + Salmochelin-S4 [periplasm]
   Genes: WP_024068563.1

162. Shikimate transport in via proton symport (periplasm)
   H+ [periplasm] + Shikimate [periplasm] → H+ [cytosol] + Shikimate [cytosol]
   Genes: WP_024069068.1 or WP_058207294.1

163. Sulfite transport via ABC system (periplasm)
   ATP [cytosol] + H2O [cytosol] + Sulfite [periplasm] → ADP [cytosol] + H+ [cytosol] + Phosphate [cytosol] + Sulfite [cytosol]
   Genes: cysT [WP_006388284_1] and cysW [WP_006388285_1] and WP_006388286.1 and WP_058207265.1

164. Sucrose transport via PEP:Pyr  (periplasm)
   Phosphoenolpyruvate [cytosol] + Sucrose [periplasm] → Pyruvate [cytosol] + Sucrose 6-phosphate [cytosol]

165. Sulfoacetate transport via ABC system (periplasm)
   ATP [cytosol] + H2O [cytosol] + Sulfoacetate [periplasm] → ADP [cytosol] + H+ [cytosol] + Phosphate [cytosol] + Sulfoacetate [cytosol]
   Genes: (I6I48_RS20880 [WP_020927742_1] and WP_020927827.1 and WP_024068960.1) or (WP_024067507.1 and WP_024067510.1 and WP_024069873.1)

166. Taurine transport via ABC system (periplasm), EC 3.6.3.36
   ATP [cytosol] + H2O [cytosol] + Taurine [periplasm] → ADP [cytosol] + H+ [cytosol] + Phosphate [cytosol] + Taurine [cytosol]
   Genes: (tauA [WP_006387208_1] and WP_024069010.1 and WP_024069011.1) or (I6I48_RS20880 [WP_020927742_1] and WP_020927827.1 and WP_024068960.1) or (WP_024067507.1 and WP_024067510.1 and WP_058207206.1)

167. Thiamine transport via ABC system (periplasm)
   ATP [cytosol] + H2O [cytosol] + Thiamin [periplasm] → ADP [cytosol] + H+ [cytosol] + Phosphate [cytosol] + Thiamin [cytosol]

168. Thymidine transport in via proton symport (periplasm)
   H+ [periplasm] + Thymidine [periplasm] ⇌ H+ [cytosol] + Thymidine [cytosol]

169. Trehalose transport via PEP:Pyr PTS (periplasm), EC 2.7.1.69
   Phosphoenolpyruvate [cytosol] + Trehalose [periplasm] → Pyruvate [cytosol] + Alpha,alpha'-Trehalose 6-phosphate [cytosol]

170. L-tryptophan reversible transport via proton symport (periplasm)
   H+ [periplasm] + L-Tryptophan [periplasm] ⇌ H+ [cytosol] + L-Tryptophan [cytosol]
   Genes: WP_024070234.1 or WP_049050696.1

171. L-tyrosine reversible transport via proton symport (periplasm)
   H+ [periplasm] + L-Tyrosine [periplasm] ⇌ H+ [cytosol] + L-Tyrosine [cytosol]
   Genes: I6I48_RS19165 [WP_024068718_1] or WP_024070234.1 or WP_049050696.1

172. UHBZ1t LPAREN pp RPAREN
   H+ [periplasm] + 4-Hydroxybenzoate [periplasm] ⇌ 4-Hydroxybenzoate [cytosol] + H+ [cytosol]
   Genes: WP_038504371.1

173. Uracil transport in via proton symport (periplasm)
   H+ [periplasm] + Uracil [periplasm] → H+ [cytosol] + Uracil [cytosol]
   Genes: I6I48_RS29590 [WP_024070092_1]

174. Urea transport via facilitate diffusion (periplasm)
   Urea [periplasm] ⇌ Urea [cytosol]

175. L-valine transport via ABC system (periplasm)
   ATP [cytosol] + H2O [cytosol] + L-Valine [periplasm] → ADP [cytosol] + H+ [cytosol] + Phosphate [cytosol] + L-Valine [cytosol]
   Genes: (WP_006386907.1 and I6I48_RS06885 [WP_006386909_1] and I6I48_RS06890 [WP_006386910_1] and WP_020925350.1) or (I6I48_RS25080 [WP_006383976_1] and I6I48_RS07575 [WP_006388638_1] and I6I48_RS11425 [WP_006389246_1] and I6I48_RS02805 [WP_006389840_1] and I6I48_RS02800 [WP_006389841_1]) or (WP_006383978.1 and I6I48_RS25095 [WP_006383979_1] and I6I48_RS25100 [WP_006383980_1] and I6I48_RS02835 [WP_020925956_1] and WP_053501252.1) or (WP_006383978.1 and I6I48_RS19745 [WP_006386439_1] and livG [WP_006386453_1] and I6I48_RS19825 [WP_006386454_1] and livH [WP_020927547_1]) or (I6I48_RS19745 [WP_006386439_1] and I6I48_RS19815 [WP_006386452_1] and livG [WP_006386453_1] and I6I48_RS19825 [WP_006386454_1] and urtB [WP_006386745_1]) or (I6I48_RS19745 [WP_006386439_1] and I6I48_RS19815 [WP_006386452_1] and livG [WP_006386453_1] and I6I48_RS19825 [WP_006386454_1] and livH [WP_020927547_1])

176. Xanthine transport in via proton symport (periplasm)
   H+ [periplasm] + Xanthine [periplasm] → H+ [cytosol] + Xanthine [cytosol]
   Genes: I6I48_RS01100 [WP_024070521_1]

177. D-xylose transport via ABC system (periplasm)
   ATP [cytosol] + H2O [cytosol] + D-Xylose [periplasm] → ADP [cytosol] + H+ [cytosol] + Phosphate [cytosol] + D-Xylose [cytosol]
   Genes: WP_020929056.1 and WP_024069998.1 and WP_024069999.1

178. L-xylulose transport in via proton symport (periplasm)
   H+ [periplasm] + L-Xylulose [periplasm] → H+ [cytosol] + L-Xylulose [cytosol]
   Genes: I6I48_RS16290 [WP_006387969_1] and WP_006387971.1 and I6I48_RS16295 [WP_020927028_1]

179. Zinc transport out via antiport (periplasm)
   Zinc [cytosol] + H+ [periplasm] + Potassium [periplasm] → H+ [cytosol] + Potassium [cytosol] + Zinc [periplasm]
   Genes: WP_024067473.1 and WP_024067474.1 and WP_024069047.1 and WP_054473341.1

180. L-arginine transport via ABC system (periplasm), EC 3.6.3.21
   ATP [cytosol] + H2O [cytosol] + L-Arginine [periplasm] → ADP [cytosol] + L-Arginine [cytosol] + H+ [cytosol] + Phosphate [cytosol]
   Genes: (I6I48_RS18715 [WP_006385307_1] and WP_020925708.1) or (WP_006386907.1 and I6I48_RS06885 [WP_006386909_1] and I6I48_RS06890 [WP_006386910_1] and WP_020925350.1)

181. L-arginine transport out via proton antiport (cytoplasm to periplasm)
   L-Arginine [cytosol] + H+ [periplasm] → H+ [cytosol] + L-Arginine [periplasm]
   Genes: WP_006383906.1

182. Arsenate reversible transport via symport (periplasm)
   H+ [periplasm] + Arsenate [periplasm] ⇌ Arsenate [cytosol] + H+ [cytosol]

183. Arsenate transporter via sodium antiport (periplasm)
   Arsenate [cytosol] + Sodium [periplasm] → Sodium [cytosol] + Arsenate [periplasm]
   Genes: WP_001272375.1

184. Lysine/Cadaverine antiporter (periplasm)
   1,5-Diaminopentane [cytosol] + H+ [periplasm] + L-Lysine [periplasm] → H+ [cytosol] + L-Lysine [cytosol] + 1,5-Diaminopentane [periplasm]

185. L-lysine transport out via proton antiport (cytoplasm to periplasm)
   L-Lysine [cytosol] + H+ [periplasm] → H+ [cytosol] + L-Lysine [periplasm]
   Genes: WP_006383906.1 or WP_006386967.1

186. L-lysine transport via ABC system (periplasm), EC 3.6.3.21
   ATP [cytosol] + H2O [cytosol] + L-Lysine [periplasm] → ADP [cytosol] + H+ [cytosol] + L-Lysine [cytosol] + Phosphate [cytosol]
   Genes: I6I48_RS18715 [WP_006385307_1] and WP_020925708.1

187. L-lysine transport in via proton symport (periplasm)
   H+ [periplasm] + L-Lysine [periplasm] → H+ [cytosol] + L-Lysine [cytosol]
   Genes: WP_024068754.1

188. Citrate transport via succinate antiport (periplasm)
   Succinate [cytosol] + Citrate [periplasm] → Citrate [cytosol] + Succinate [periplasm]
   Genes: I6I48_RS02700 [WP_006389861_1]

189. Succinate transport via proton symport (2 H) (periplasm)
   2 H+ [periplasm] + Succinate [periplasm] → 2 H+ [cytosol] + Succinate [cytosol]
   Genes: WP_058207275.1

190. Tartrate/succinate antiporter (periplasm)
   Succinate [cytosol] + L-tartrate [periplasm] ⇌ L-tartrate [cytosol] + Succinate [periplasm]
   Genes: I6I48_RS02700 [WP_006389861_1]

191. Chromate transport via ABC system (periplasm)
   ATP [cytosol] + H2O [cytosol] + Chromate [periplasm] → ADP [cytosol] + H+ [cytosol] + Phosphate [cytosol] + Chromate [cytosol]
   Genes: cysT [WP_006388284_1] and cysW [WP_006388285_1] and WP_006388286.1 and WP_058207265.1

192. Chromate transport out via proton antiport (cytoplasm to periplasm)
   H+ [periplasm] + Chromate [cytosol] → H+ [cytosol] + Chromate [periplasm]
   Genes: I6I48_RS30590 [WP_006386690_1] and chrA [WP_049054511_1]

193. L-cysteine export via ABC system (cytoplasm to periplasm), EC 3.6.3.21
   ATP [cytosol] + L-Cysteine [cytosol] + H2O [cytosol] → ADP [cytosol] + H+ [cytosol] + Phosphate [cytosol] + L-Cysteine [periplasm]
   Genes: WP_024070660.1 and cydD [WP_024070661_1]

194. L-cysteine uptake via ABC system (periplasm), EC 3.6.3.21
   ATP [cytosol] + H2O [cytosol] + L-Cysteine [periplasm] → ADP [cytosol] + L-Cysteine [cytosol] + H+ [cytosol] + Phosphate [cytosol]
   Genes: WP_006384525.1 and WP_024068345.1 and I6I48_RS30900 [WP_026384606_1]

195. L-cysteine export via facilitated transport
   L-Cysteine [cytosol] → L-Cysteine [periplasm]
   Genes: WP_006388724.1 or I6I48_RS04290 [WP_006389520_1] or I6I48_RS05035 [WP_024067413_1]

196. D-arabinose transport via proton symport (periplasm)
   H+ [periplasm] + D Arabinose [periplasm] → H+ [cytosol] + D Arabinose [cytosol]
   Genes: I6I48_RS11740 [WP_006389309_1]

197. D-arabinose transport via proton antiport (periplasm)
   H+ [periplasm] + D Arabinose [cytosol] → H+ [cytosol] + D Arabinose [periplasm]
   Genes: WP_006386418.1 or WP_024068174.1 or WP_024068672.1

198. Iron (II) transport via ABC system (GTP) (periplasm)
   GTP [cytosol] + H2O [cytosol] + Fe2+ [periplasm] → Fe2+ [cytosol] + GDP [cytosol] + H+ [cytosol] + Phosphate [cytosol]
   Genes: era [WP_006389299_1]

199. Iron(II) transport out via antiport (periplasm)
   Fe2+ [cytosol] + H+ [periplasm] + Potassium [periplasm] → H+ [cytosol] + Potassium [cytosol] + Fe2+ [periplasm]
   Genes: WP_024067473.1 and WP_024067474.1 and WP_024069047.1 and WP_054473341.1

200. Glutathione export via ABC system (cytoplasm to periplasm)
   ATP [cytosol] + Reduced glutathione [cytosol] + H2O [cytosol] → ADP [cytosol] + H+ [cytosol] + Phosphate [cytosol] + Reduced glutathione [periplasm]
   Genes: WP_024070660.1 and cydD [WP_024070661_1]

201. Reduced glutathione via ABC system (periplasm)
   ATP [cytosol] + H2O [cytosol] + Reduced glutathione [periplasm] → ADP [cytosol] + Reduced glutathione [cytosol] + H+ [cytosol] + Phosphate [cytosol]
   Genes: gsiB [WP_006389336_1] and gsiC [WP_006389337_1] and gsiD [WP_020924658_1] and WP_024068130.1

202. Spermidine transport via ABC system (periplasm), EC 3.6.3.31
   ATP [cytosol] + H2O [cytosol] + Spermidine [periplasm] → ADP [cytosol] + H+ [cytosol] + Phosphate [cytosol] + Spermidine [cytosol]
   Genes: I6I48_RS01705 [WP_006386246_1] and I6I48_RS04395 [WP_006389498_1] and WP_024070550.1 and WP_024070551.1

203. Spermidine transport out via proton antiport (periplasm)
   Spermidine [cytosol] + H+ [periplasm] → H+ [cytosol] + Spermidine [periplasm]
   Genes: I6I48_RS10605 [WP_006389077_1] or (sugE [WP_006387832_1] and I6I48_RS10605 [WP_006389077_1])

204. L-threonine transport via ABC system (periplasm)
   ATP [cytosol] + H2O [cytosol] + L-Threonine [periplasm] → ADP [cytosol] + H+ [cytosol] + Phosphate [cytosol] + L-Threonine [cytosol]
   Genes: (WP_006383978.1 and I6I48_RS19745 [WP_006386439_1] and livG [WP_006386453_1] and I6I48_RS19825 [WP_006386454_1] and livH [WP_020927547_1]) or (I6I48_RS19745 [WP_006386439_1] and I6I48_RS19815 [WP_006386452_1] and livG [WP_006386453_1] and I6I48_RS19825 [WP_006386454_1] and urtB [WP_006386745_1]) or (I6I48_RS19745 [WP_006386439_1] and I6I48_RS19815 [WP_006386452_1] and livG [WP_006386453_1] and I6I48_RS19825 [WP_006386454_1] and livH [WP_020927547_1])

205. L-threonine efflux transport via proton antiport (periplasm)
   L-Threonine [cytosol] + H+ [periplasm] → H+ [cytosol] + L-Threonine [periplasm]
   Genes: WP_024070610.1